Peptide metabolism in Bacteroides nov ERR2221300
Subsystem of AGORA2 Bacteroides nov ERR2221300, a genome-scale metabolic model of Bacteroides nov ERR2221300, version 2.01. It holds 18 reactions and 4 genes.

1. Hydrolysis of L-alanyl-L-aspartate, EC 3.4.11.23
   L-alanyl-L-aspartate + H2O <=> L-alanine + L-aspartate  (cytosol)
   Genes: (ERR2221300.contigs.RAST.CDS.268 or ERR2221300.contigs.RAST.CDS.1653) or (ERR2221300.contigs.RAST.CDS.3326 or ERR2221300.contigs.RAST.CDS.1077)

2. Hydrolysis of L-alanyl-L-glutamine, EC 3.4.11.23
   L-alanyl-L-glutamine + H2O <=> L-alanine + L-glutamine  (cytosol)
   Genes: (ERR2221300.contigs.RAST.CDS.268 or ERR2221300.contigs.RAST.CDS.1653) or (ERR2221300.contigs.RAST.CDS.3326 or ERR2221300.contigs.RAST.CDS.1077)

3. Hydrolysis of L-alanyl-L-glutamate, EC 3.4.11.23
   L-alanyl-L-glutamate + H2O <=> L-alanine + L-glutamate  (cytosol)
   Genes: (ERR2221300.contigs.RAST.CDS.268 or ERR2221300.contigs.RAST.CDS.1653) or (ERR2221300.contigs.RAST.CDS.3326 or ERR2221300.contigs.RAST.CDS.1077)

4. Hydrolysis of L-alanylglycine, EC 3.4.11.23
   L-alanylglycine + H2O <=> L-alanine + Glycine  (cytosol)
   Genes: (ERR2221300.contigs.RAST.CDS.1653 or ERR2221300.contigs.RAST.CDS.268) or (ERR2221300.contigs.RAST.CDS.3326 or ERR2221300.contigs.RAST.CDS.1077)

5. Hydrolysis of L-alanyl-L-histidine, EC 3.4.11.23
   L-alanyl-L-histidine + H2O <=> L-alanine + L-histidine  (cytosol)
   Genes: (ERR2221300.contigs.RAST.CDS.268 or ERR2221300.contigs.RAST.CDS.1653) or (ERR2221300.contigs.RAST.CDS.3326 or ERR2221300.contigs.RAST.CDS.1077)

6. Hydrolysis of L-alanyl-L-leucine, EC 3.4.11.23
   L-alanyl-L-leucine + H2O <=> L-alanine + L-leucine  (cytosol)
   Genes: (ERR2221300.contigs.RAST.CDS.1653 or ERR2221300.contigs.RAST.CDS.268) or (ERR2221300.contigs.RAST.CDS.1077 or ERR2221300.contigs.RAST.CDS.3326)

7. Hydrolysis of L-alanyl-L-threonine, EC 3.4.11.23
   L-alanyl-L-threonine + H2O <=> L-alanine + L-threonine  (cytosol)
   Genes: (ERR2221300.contigs.RAST.CDS.268 or ERR2221300.contigs.RAST.CDS.1653) or (ERR2221300.contigs.RAST.CDS.1077 or ERR2221300.contigs.RAST.CDS.3326)

8. Hydrolysis of L-methionyl-L-alanine, EC 3.4.11.23
   H2O + L-methionyl-L-alanine <=> L-alanine + L-methionine  (cytosol)
   Genes: (ERR2221300.contigs.RAST.CDS.1653 or ERR2221300.contigs.RAST.CDS.268) or (ERR2221300.contigs.RAST.CDS.1077 or ERR2221300.contigs.RAST.CDS.3326)

9. Hydrolysis of Glycyl-L-methionine, EC 3.4.11.23
   Glycyl-L-methionine + H2O <=> Glycine + L-methionine  (cytosol)
   Genes: (ERR2221300.contigs.RAST.CDS.1653 or ERR2221300.contigs.RAST.CDS.268) or (ERR2221300.contigs.RAST.CDS.3326 or ERR2221300.contigs.RAST.CDS.1077)

10. Hydrolysis of Glycyl-L-asparagine, EC 3.4.11.23
   Glycyl-L-asparagine + H2O <=> L-asparagine + Glycine  (cytosol)
   Genes: (ERR2221300.contigs.RAST.CDS.268 or ERR2221300.contigs.RAST.CDS.1653) or (ERR2221300.contigs.RAST.CDS.1077 or ERR2221300.contigs.RAST.CDS.3326)

11. Hydrolysis of Glycyl-L-aspartate, EC 3.4.11.23
   Glycyl-L-aspartate + H2O <=> L-aspartate + Glycine  (cytosol)
   Genes: (ERR2221300.contigs.RAST.CDS.1653 or ERR2221300.contigs.RAST.CDS.268) or (ERR2221300.contigs.RAST.CDS.3326 or ERR2221300.contigs.RAST.CDS.1077)

12. Hydrolysis of Glycyl-L-glutamine, EC 3.4.11.23
   Glycyl-L-glutamine + H2O <=> L-glutamine + Glycine  (cytosol)
   Genes: (ERR2221300.contigs.RAST.CDS.1653 or ERR2221300.contigs.RAST.CDS.268) or (ERR2221300.contigs.RAST.CDS.1077 or ERR2221300.contigs.RAST.CDS.3326)

13. Hydrolysis of Glycyl-L-glutamate, EC 3.4.11.23
   Glycyl-L-glutamate + H2O <=> L-glutamate + Glycine  (cytosol)
   Genes: (ERR2221300.contigs.RAST.CDS.1653 or ERR2221300.contigs.RAST.CDS.268) or (ERR2221300.contigs.RAST.CDS.3326 or ERR2221300.contigs.RAST.CDS.1077)

14. Hydrolysis of Glycylleucine, EC 3.4.11.2
   Glycylleucine + H2O <=> Glycine + L-leucine  (cytosol)
   Genes: (ERR2221300.contigs.RAST.CDS.1653 or ERR2221300.contigs.RAST.CDS.268) or (ERR2221300.contigs.RAST.CDS.3326 or ERR2221300.contigs.RAST.CDS.1077)

15. Hydrolysis of Glycylphenylalanine, EC 3.4.11.2
   Glycylphenylalanine + H2O <=> Glycine + L-phenylalanine  (cytosol)
   Genes: (ERR2221300.contigs.RAST.CDS.1653 or ERR2221300.contigs.RAST.CDS.268) or (ERR2221300.contigs.RAST.CDS.3326 or ERR2221300.contigs.RAST.CDS.1077)

16. Hydrolysis of Prolylglycine, EC 3.4.13.18
   Glycylproline + H2O <=> Glycine + L-proline  (cytosol)
   Genes: (ERR2221300.contigs.RAST.CDS.268 or ERR2221300.contigs.RAST.CDS.1653) or (ERR2221300.contigs.RAST.CDS.3326 or ERR2221300.contigs.RAST.CDS.1077)

17. Hydrolysis of Glycyl-L-tyrosine, EC 3.4.11.23
   Glycyl-L-tyrosine + H2O <=> Glycine + L-tyrosine  (cytosol)
   Genes: (ERR2221300.contigs.RAST.CDS.268 or ERR2221300.contigs.RAST.CDS.1653) or (ERR2221300.contigs.RAST.CDS.3326 or ERR2221300.contigs.RAST.CDS.1077)

18. Gly-Cys aminopeptidase
   Gly-Cys + H2O => L-cysteine + Glycine  (cytosol)
   Genes: (ERR2221300.contigs.RAST.CDS.1653 or ERR2221300.contigs.RAST.CDS.268) or (ERR2221300.contigs.RAST.CDS.1077 or ERR2221300.contigs.RAST.CDS.3326)